Pseudomonas fluorescens PfO-1 SEED model (ModelSEED/ProjectNotebooks), a genome-scale metabolic model of Pseudomonas fluorescens: subsystems with one or two reactions

Threonine degradation
1. L-Threonine acetaldehyde-lyase (rxn00541), EC 4.1.2.5
   L-Threonine <-> Glycine + Acetaldehyde  (cytosol)
   Genes: peg.4552 or peg.4811

Ribitol, Xylitol, Arabitol, Mannitol and Sorbitol utilization
1. ATP:D-xylulose 5-phosphotransferase (rxn01199), EC 2.7.1.17
   ATP + D-Lyxulose <-> ADP + D-Xylulose5-phosphate  (cytosol)
   Genes: peg.3082
2. D-Mannitol:NAD+ 2-oxidoreductase (rxn00629), EC 1.1.1.11
   NAD + D-Mannitol <-> NADH + H+ + D-Fructose  (cytosol)
   Genes: peg.3164

Butanol Biosynthesis
1. (S)-3-Hydroxybutanoyl-CoA hydro-lyase (rxn02167), EC 4.2.1.17
   (S)-3-Hydroxybutyryl-CoA <-> H2O + Crotonyl-CoA  (cytosol)
   Genes: peg.3685 or peg.3705 or peg.470 or peg.5381
2. Butanoyl-CoA:(acceptor) 2,3-oxidoreductase (rxn00868), EC 1.3.1.44
   NADH + H+ + Crotonyl-CoA -> NAD + Butyryl-CoA  (cytosol)
   Genes: peg.2012 or (peg.2610 and peg.2612) or peg.4343 or peg.4442

Trehalose Biosynthesis
1. Maltose alpha-D-glucosylmutase (rxn01134), EC 5.4.99.16
   Maltose <-> TRHL  (cytosol)
   Genes: peg.2828

Methicillin resistance in Staphylococci
1. UDP-N-acetylmuramoyl-L-alanyl-D-glutamate:meso-2,6- (rxn02011), EC 6.3.2.13
   ATP + meso-2,6-Diaminopimelate + UDP-N-acetylmuramoyl-L-alanyl-D-glutamate -> ADP + Phosphate + H+ + UDP-N-acetylmuramoyl-L-alanyl-D-gamma-glutamyl-meso-2-6-diaminopimelate  (cytosol)
   Genes: peg.4326

Xylose utilization
1. D-Xylose ketol-isomerase (rxn01044), EC 5.3.1.5
   Xylose <-> D-Lyxulose  (cytosol)
   Genes: peg.1500

Aromatic amino acid degradation
1. Phenylpyruvate:oxygen oxidoreductase (hydroxylating,decarboxylating) (rxn00999), EC 1.13.11.27
   O2 + Phenylpyruvate -> CO2 + 2-Hydroxyphenylacetate  (cytosol)
   Genes: peg.2748 or peg.5066
2. L-Phenylalanine,tetrahydrobiopterin:oxygen oxidoreductase (rxn01315), EC 1.14.16.1
   O2 + L-Phenylalanine + Tetrahydrobiopterin -> H2O + L-Tyrosine + Dihydrobiopterin  (cytosol)
   Genes: peg.1318

Fructose utilization
1. ATP:D-fructose-1-phosphate 6-phosphotransferase (rxn01492), EC 2.7.1.56
   ATP + D-fructose-1-phosphate <-> ADP + D-fructose-1,6-bisphosphate  (cytosol)
   Genes: peg.851

Protein Acetylation and Deacetylation in Bacteria
1. Acetate:CoA ligase (AMP-forming) (rxn00175), EC 6.2.1.1
   ATP + CoA + Acetate + H+ <-> PPi + AMP + Acetyl-CoA  (cytosol)
   Genes: peg.4744 or peg.4904

Di-Inositol-Phosphate biosynthesis
1. myo-Inositol 1-phosphate phosphahydrolase (rxn00881), EC 3.1.3.25
   H2O + Inositol 1-phosphate -> Phosphate + H+ + L-Inositol  (cytosol)
   Genes: peg.4222

Methylglyoxal Metabolism
1. (R)-S-Lactoylglutathione methylglyoxal-lyase (isomerizing) (rxn01834), EC 4.4.1.5
   (R)-S-Lactoylglutathione <-> GSH + 2-Oxopropanal  (cytosol)
   Genes: peg.2754
2. S-(2-Hydroxyacyl)glutathione hydrolase (rxn01274), EC 3.1.2.6
   H2O + (R)-S-Lactoylglutathione -> GSH + H+ + D-Lactate  (cytosol)
   Genes: peg.2343

Protection from Reactive Oxygen Species
1. Superoxide:superoxide oxidoreductase (rxn00206), EC 1.15.1.1
   2 O2- -> O2 + H2O2  (cytosol)
   Genes: peg.5418 or peg.908
2. hydrogen-peroxide:hydrogen-peroxide oxidoreductase (rxn00006), EC 1.11.1.6
   2 H2O2 -> 2 H2O + O2  (cytosol)
   Genes: peg.1328 or peg.1379 or peg.2387 or peg.2808 or peg.5047 or peg.51 or peg.5535

Sucrose utilization
1. ATP:D-fructose 6-phosphotransferase (rxn00547), EC 2.7.1.1
   ATP + D-Fructose <-> ADP + D-fructose-6-phosphate  (cytosol)
   Genes: peg.3081

Chitin and N-acetylglucosamine utilization
1. N-Acetyl-D-glucosamine-6-phosphate amidohydrolase (rxn01484), EC 3.5.1.25
   H2O + N-Acetyl-D-glucosamine 6-phosphate <-> Acetate + D-Glucosamine phosphate  (cytosol)
   Genes: peg.1063
2. D-Glucosamine-6-phosphate ketol-isomerase(deaminating) (rxn00552), EC 3.5.99.6
   H2O + D-Glucosamine phosphate -> NH3 + D-fructose-6-phosphate  (cytosol)
   Genes: peg.1062

Calvin-Benson cycle
1. Sedoheptulose 1,7-bisphosphate D-glyceraldehyde-3-phosphate-lyase (rxn01334), EC 4.1.2.13
   Sedoheptulose 1,7-bisphosphate <-> Glycerone-phosphate + D-Erythrose4-phosphate  (cytosol)
   Genes: peg.4762

Glyoxylate bypass
1. 4-Hydroxy-2-oxoglutarate glyoxylate-lyase (rxn00328), EC 4.1.3.16
   4-Hydroxy-2-oxoglutarate <-> Pyruvate + Glyoxalate  (cytosol)
   Genes: peg.5114
2. L-Malate glyoxylate-lyase (CoA-acetylating) (rxn00330), EC 2.3.3.9
   H2O + Acetyl-CoA + Glyoxalate -> CoA + H+ + L-Malate  (cytosol)
   Genes: peg.4367

Menaquinone and Phylloquinone Biosynthesis
1. rxn04674, EC 2.1.1.-
   S-Adenosyl-L-methionine + Demethylphylloquinone -> S-Adenosyl-homocysteine + H+ + Vitamin K1  (cytosol)
   Genes: peg.1983

Lipid A-Ara4N pathway ( Polymyxin resistance )
1. UDPglucose:NAD+ oxidoreductase (rxn00211), EC 1.1.1.22
   H2O + 2 NAD + UDP-glucose <-> 2 NADH + 3 H+ + UDPglucuronate  (cytosol)
   Genes: peg.2424 or peg.2608 or peg.4075

Fermentations: Mixed acid
1. Ethanol:NAD+ oxidoreductase (rxn00543), EC 1.1.1.1
   NAD + Ethanol <-> NADH + H+ + Acetaldehyde  (cytosol)
   Genes: peg.1455 or peg.2522 or peg.2913 or peg.4178 or peg.642
2. Orthophosphate:oxaloacetate carboxyl-lyase (phosphorylating) (rxn00251), EC 4.1.1.31
   Phosphate + Oxaloacetate + 2 H+ <-> H2O + CO2 + Phosphoenolpyruvate  (cytosol)
   Genes: peg.1126

Glu-tRNA(Gln) transamidation
1. L-Glutamate:tRNA(Glu) ligase (AMP-forming) (rxn06937), EC 6.1.1.17
   ATP + L-Glutamate + H+ + tRNA-Glu -> PPi + AMP + L-Glutamyl-tRNA-Glu  (cytosol)
   Genes: peg.2180

tRNA modification Archaea Henri
1. GTP 7,8-8,9-dihydrolase (rxn00299), EC 3.5.4.16
   H2O + GTP -> Formate + H+ + 7,8-Dihydroneopterin 3'-triphosphate  (cytosol)
   Genes: peg.1816 or peg.4775 or peg.948

Alanine biosynthesis
1. L-Alanine racemase (rxn00283), EC 5.1.1.1
   L-Alanine <-> D-Alanine  (cytosol)
   Genes: peg.5725
2. L-Valine:2-oxoglutarate aminotransferase (rxn00903), EC 2.6.1.6
   2-Oxoglutarate + L-Valine <-> L-Glutamate + 3-Methyl-2-oxobutanoate  (cytosol)
   Genes: peg.3660

Quinate degradation
1. Quinate:pyrroloquinoline-quinone 5-oxidoreductase (rxn01364), EC 1.1.99.25
   Pyrroloquinoline-quinone + Quinate -> 5-Dehydroquinate + PQQH2  (cytosol)
   Genes: peg.3503

Teichoic and lipoteichoic acids biosynthesis
1. Undecaprenyl-diphosphate phosphohydrolase (rxn03901), EC 3.6.1.27
   H2O + Bactoprenyl diphosphate -> Phosphate + H+ + Undecaprenylphosphate  (cytosol)
   Genes: peg.2895 or peg.3260

Alginate metabolism
1. GDP-D-mannose:NAD+ 6-oxidoreductase (rxn00638), EC 1.1.1.132
   H2O + 2 NAD + GDP-mannose <-> 2 NADH + 3 H+ + GDP-D-mannuronate  (cytosol)
   Genes: peg.1017

D-ribose utilization
1. ATP:D-ribose 5-phosphotransferase (rxn00772), EC 2.7.1.15
   ATP + D-Ribose <-> ADP + ribose-5-phosphate  (cytosol)
   Genes: peg.2264
2. D-Ribose-5-phosphate ketol-isomerase (rxn00777), EC 5.3.1.6
   ribose-5-phosphate <-> D-Ribulose5-phosphate  (cytosol)
   Genes: peg.5349

Carotenoids
1. Dimethylallyl-diphosphate:isopentenyl-diphosphate (rxn01213), EC 2.5.1.1
   Isopentenyldiphosphate + DMAPP -> PPi + Geranyldiphosphate  (cytosol)
   Genes: peg.5344
2. Geranyl-diphosphate:isopentenyl-diphosphate geranyltrans-transferase (rxn01466), EC 2.5.1.1
   Isopentenyldiphosphate + Geranyldiphosphate -> PPi + Farnesyldiphosphate  (cytosol)
   Genes: peg.5344

Fermentations: Lactate
1. (R)-Lactate:NAD+ oxidoreductase (rxn00500), EC 1.1.1.28
   NAD + D-Lactate <-> NADH + Pyruvate + H+  (cytosol)
   Genes: peg.4481

Lactose and Galactose Uptake and Utilization
1. alpha-D-Glucose 1-epimerase (rxn01171), EC 5.1.3.3
   D-Glucose <-> beta-D-Glucose  (cytosol)
   Genes: peg.3147

Beta-Glucoside Metabolism
1. beta-D-Glucoside glucohydrolase (rxn00020), EC 3.2.1.21
   H2O + CELB <-> 2 beta-D-Glucose  (cytosol)
   Genes: peg.629

One-carbon metabolism by tetrahydropterines
1. 10-Formyltetrahydrofolate amidohydrolase (rxn00691), EC 3.5.1.10
   H2O + 10-Formyltetrahydrofolate -> Formate + H+ + Tetrahydrofolate  (cytosol)
   Genes: peg.4545 or peg.5305
2. 5-Formyltetrahydrofolate cyclo-ligase (ADP-forming) (rxn01653), EC 6.3.3.2
   ATP + 5-Formyltetrahydrofolate -> ADP + Phosphate + 5-10-Methenyltetrahydrofolate  (cytosol)
   Genes: peg.5548

N-linked Glycosylation in Bacteria
1. UDPglucose 4-epimerase (rxn00214), EC 5.1.3.2
   UDP-glucose <-> UDP-galactose  (cytosol)
   Genes: peg.3367 or peg.3559 or peg.3884 or peg.3982 or peg.5443

Urea decomposition
1. Urea:carbon-dioxide ligase (ADP-forming) (rxn00560), EC 6.3.4.6
   ATP + Urea + H2CO3 -> ADP + Phosphate + H+ + Allophanate  (cytosol)
   Genes: peg.678

Glutathione synthesis
1. L-Glutamate:L-cysteine gamma-ligase (ADP-forming) (rxn00646), EC 6.3.2.2
   ATP + L-Glutamate + L-Cysteine -> ADP + Phosphate + H+ + gamma-Glutamylcysteine  (cytosol)
   Genes: peg.451
2. gamma-L-Glutamyl-L-cysteine:glycine ligase (ADP-forming) (rxn00351), EC 6.3.2.3
   ATP + Glycine + gamma-Glutamylcysteine -> ADP + Phosphate + GSH + H+  (cytosol)
   Genes: peg.4977

Glycerolipid and Glycerophospholipid Metabolism in Bacteria
1. Glycerol:NAD+ oxidoreductase (rxn00763), EC 1.1.1.1
   NAD + Glycerol <-> NADH + H+ + D-Glyceraldehyde  (cytosol)
   Genes: peg.1455 or peg.2522 or peg.2913 or peg.4178 or peg.642
2. D-Glyceraldehyde:NAD+ oxidoreductase (rxn01286), EC 1.2.1.3
   H2O + NAD + D-Glyceraldehyde <-> NADH + 2 H+ + Glycerate  (cytosol)
   Genes: peg.1347 or peg.1508 or peg.2634 or peg.5094 or peg.5144 or peg.5328 or peg.5735

Siderophore enterobactin biosynthesis and ferric enterbactin transport
1. Isochorismate pyruvate-hydrolase (rxn02177), EC 3.3.2.1
   H2O + Isochorismate -> Pyruvate + 2,3-Dihydro-2,3-dihydroxybenzoate_C7H7O4  (cytosol)
   Genes: peg.1272 or peg.1819 or peg.2485 or peg.2716 or peg.4029 or peg.5525

Serine-glyoxylate cycle
1. 5,10-Methenyltetrahydrofolate 5-hydrolase(decyclizing) (rxn01211), EC 3.5.4.9
   H2O + 5-10-Methenyltetrahydrofolate <-> H+ + 10-Formyltetrahydrofolate  (cytosol)
   Genes: peg.3038

Propanediol utilization
1. acetyl-CoA:phosphate acetyltransferase (rxn00670), EC 2.3.1.8
   Phosphate + H+ + Propionyl-CoA <-> CoA + Propionyl phosphate  (cytosol)
   Genes: peg.937

Formate dehydrogenase
1. Formate:NAD+ oxidoreductase (rxn00371), EC 1.2.1.2
   NAD + Formate -> NADH + CO2  (cytosol)
   Genes: peg.2255 or (peg.3402 and peg.3403 and peg.5737) or (peg.473 and peg.474)

Ethanolamine utilization
1. Ethanolamine ammonia-lyase (rxn00539), EC 4.3.1.7
   Aminoethanol -> NH3 + Acetaldehyde  (cytosol)
   Genes: peg.5330 and peg.5331

tRNA processing
1. Uracil hydro-lyase (adding D-ribose 5-phosphate) (rxn00776), EC 4.2.1.70
   Uracil + ribose-5-phosphate <-> H2O + Pseudouridine 5'-phosphate  (cytosol)
   Genes: (peg.1311 and peg.1770 and peg.4423 and peg.4842 and peg.676) or (peg.2215 and peg.838)

Succinate dehydrogenase
1. Succinate:(acceptor) oxidoreductase (rxn00288), EC 1.3.99.1
   FAD + Succinate <-> Fumarate + FADH2  (cytosol)
   Genes: peg.1688 and peg.1689 and peg.1690 and peg.1691

Terminal cytochrome C oxidases
1. Ferrocytochrome-c:oxygen oxidoreductase (rxn00058), EC 1.9.3.1
   O2 + 4 H+ + 4 Cytochrome c2+ <-> 2 H2O + 4 Cytochrome c3+  (cytosol)
   Genes: (peg.2023 and peg.2024 and peg.2025 and peg.2026 and peg.2027 and peg.2028 and peg.2029 and peg.2030) or peg.547 or (peg.62 and peg.64 and peg.65)

D-Galacturonate Utilization
1. ATP:2-dehydro-3-deoxy-D-gluconate 6-phosphotransferase (rxn01123), EC 2.7.1.45
   ATP + 2-keto-3-deoxygluconate <-> ADP + 2-Keto-3-deoxy-6-phosphogluconate  (cytosol)
   Genes: peg.3537

Transport of Nickel and Cobalt
1. Urea amidohydrolase (rxn00101), EC 3.5.1.5
   H2O + 2 H+ + Urea -> CO2 + 2 NH3  (cytosol)
   Genes: peg.262 and peg.263 and peg.266

Glyoxylate Synthesis
1. Isocitrate glyoxylate-lyase (rxn00336), EC 4.1.3.1
   Isocitrate <-> Succinate + Glyoxalate  (cytosol)
   Genes: peg.4138